One subsystem of 1828555.0 (lanl/friendlyNets), a genome-scale metabolic model of Butyricicoccus sp. N15.MGS-46: 5 reactions and 4 genes.
The model file names no subsystems; reactions are grouped by the subsystem or pathway that their identifiers have in BiGG, VMH, KEGG or MetaCyc, so a group may be only a fragment of its pathway.

1. 2-Amino-4-hydroxy-6-(erythro-1,2,3-trihydroxypropyl) dihydropteridine triphosphate hydrolase, EC 3.5.4.16
   2,5-Diamino-6-(5'-triphosphoryl-3',4'-trihydroxy-2'-oxopentyl)- amino-4-oxopyrimidine → 7,8-Dihydroneopterin 3'-triphosphate + H2O  (cytosol)
   Genes: WP_270478237.1

2. 4-amino-4-deoxychorismate pyruvate-lyase, EC 4.1.3.38
   ADC → ABEE + Pyruvate + H+  (cytosol)
   Genes: WP_118481090.1

3. 7,8-dihydropteroate:L-glutamate ligase (ADP-forming), EC 6.3.2.12, 6.3.2.17
   Dihydropteroate + ATP + L-Glutamate → Dihydrofolate + ADP + Phosphate + H+  (cytosol)
   Genes: WP_270477266.1 and WP_270477266.1

4. Tetrahydrofolate:L-glutamate gamma-ligase (ADP-forming), EC 6.3.2.17
   ATP + L-Glutamate + Tetrahydrofolate → THF-L-glutamate + ADP + Phosphate + H+  (cytosol)
   Genes: WP_270477266.1

5. 7-aminomethyl-7-carbaguanine:NADP+ oxidoreductase, EC 1.7.1.13
   Base Q + 2 NADP ⇌ 7-Cyano-7-deazaguanine + 2 NADPH + 3 H+  (cytosol)
   Genes: WP_118285179.1

Genes: WP_270478237.1, WP_118481090.1, WP_270477266.1, WP_118285179.1

Subsystem: Folate biosynthesis